One subsystem of Lactobacillus acidipiscis KCTC 13900 (Tjmoutinho/Lactobacillus), a genome-scale metabolic model of Ligilactobacillus acidipiscis KCTC 13900: 8 reactions and 10 genes.
The model file names no subsystems; reactions are grouped by the subsystem or pathway that their identifiers have in BiGG, VMH, KEGG or MetaCyc, so a group may be only a fragment of its pathway.

reaction | equation | compartment | EC | gene rule | PMID
ATP:6-deoxy-L-galactose 1-phosphotransferase | ATP + L-Fucose ⇌ ADP + H+ + L-Fucose 1-phosphate | cytosol | 2.7.1.52 | 1046599_._3_._peg_._1288 | -
D-Glucitol:NAD+ 2-oxidoreductase | NAD + Sorbitol ⇌ NADH + H+ + D-Fructose | cytosol | 1.1.1.124, 1.1.1.138, 1.1.1.14 | 1046599_._3_._peg_._1768 | -
ATP:D-fructose 1-phosphotransferase | ATP + D-Fructose ⇌ ADP + H+ + D-fructose-1-phosphate | cytosol | 2.7.1.3 | 1046599_._3_._peg_._1636 or 1046599_._3_._peg_._1637 | -
ATP:D-fructose-1-phosphate 6-phosphotransferase | ATP + D-fructose-1-phosphate ⇌ ADP + H+ + D-fructose-1,6-bisphosphate | cytosol | 2.7.1.56 | (1046599_._3_._peg_._1288 and 1046599_._3_._peg_._586) or 1046599_._3_._peg_._1856 | -
D-Fructose 1-phosphate D-glyceraldehyde-3-phosphate-lyase | D-fructose-1-phosphate ⇌ Glycerone-phosphate + D-Glyceraldehyde | cytosol | 4.1.2.13 | 1046599_._3_._peg_._1508 | -
L-Rhamnulose-1-phosphate lactaldehyde-lyase | L-Rhamnulose 1-phosphate ⇌ Glycerone-phosphate + L-Lactaldehyde | cytosol | 4.1.2.19 | 1046599_._3_._peg_._1258 | -
ATP:D-glyceraldehyde 3-phosphotransferase | ATP + D-Glyceraldehyde ⇌ ADP + H+ + Glyceraldehyde3-phosphate | cytosol | 2.7.1.28 | 1046599_._3_._peg_._1728 | -
D-Mannose 6-phosphate 1,6-phosphomutase | D-mannose-6-phosphate ⇌ D-Mannose1-phosphate | cytosol | 5.4.2.8 | 1046599_._3_._peg_._1473 | -

Genes: 1046599_._3_._peg_._1728, 1046599_._3_._peg_._1288, 1046599_._3_._peg_._586, 1046599_._3_._peg_._1856, 1046599_._3_._peg_._1636, 1046599_._3_._peg_._1637, 1046599_._3_._peg_._1508, 1046599_._3_._peg_._1768, 1046599_._3_._peg_._1258, 1046599_._3_._peg_._1473

Subsystem: Fructose and mannose metabolism